AGORA2 Lactobacillus jensenii 115 3 CHN: Bile acid metabolism
Organism: Lactobacillus jensenii 115 3 CHN
4 reactions and 3 genes.
Reactions are grouped by the subsystem they have in other AGORA2 strains.

- 7alpha,12alpha-Dihydroxy-3-oxochol-4-enoate ⇌ H2O + 12alpha-Hydroxy-3-oxochola-4,6-dienoate in the cytoplasm. 7alpha,12alpha-dihydroxy-3-oxochol-4-enoate hydro-lyase, encoded by eno.
- Glycodeoxycholic Acid + H2O → deoxycholic acid + Glycine + H+ in the extracellular. Glycodeoxycholate hydrolysis by bile salt hydrolase (EC 3.5.1.24), encoded by HMPREF0974_RS06310.
- 3alpha,7alpha,12alpha,24-Tetrahydroxy-5beta-cholestanoyl-CoA + NAD+ ⇌ 3alpha,7alpha,12alpha-trihydroxy-24-oxo-5beta-cholestan-26-oyl-CoA(4-) + H+ + NADH in the cytoplasm. rxn03289, encoded by HMPREF0974_RS06725.
- H2O + Taurodeoxycholic acid → deoxycholic acid + Taurine in the extracellular. Taurodeoxycholate hydrolysis by bile salt hydrolase (EC 3.5.1.24), encoded by HMPREF0974_RS06310.